AGORA2 Klebsiella pneumoniae subsp pneumoniae WGLW1: Purine catabolism
Organism: Klebsiella pneumoniae subsp pneumoniae WGLW1
16 reactions and 25 genes.
Reactions are grouped by the subsystem they have in other AGORA2 strains.

reaction | equation | compartment | EC | gene rule | PMID
5aizc decarboxylase | 5-amino-1-(5-phospho-D-ribosyl)imidazole-4-carboxylate + H+ => 5-amino-1-(5-phospho-D-ribosyl)imidazole + CO2 | cytoplasm | 4.1.1.21 | (HMPREF1305_RS06405 and HMPREF1305_RS06410) or HMPREF1305_RS06405 or HMPREF1305_RS06410 | -
5-Hydroxyisourate amidohydrolase | 5-Hydroxyisourate + H2O <=> 5-Hydroxy-2-oxo-4-ureido-2,5-dihydro-1H-imidazole-5-carboxylate + H+ | cytoplasm | - | WP_004175375.1 or HMPREF1305_RS10005 or WP_004176586.1 or WP_004177663.1 or HMPREF1305_RS16435 | -
Adenosine Deaminase | Adenosine + H2O + H+ => Inosine + Ammonium | cytoplasm | 3.5.4.4 | HMPREF1305_RS13955 or WP_004175881.1 | -
Purine-Nucleoside Phosphorylase (Inosine) | Inosine + phosphate <=> Hypoxanthine + alpha-D-Ribose 1-phosphate | cytoplasm | 2.4.2.1, 2.4.2.15 | HMPREF1305_RS04035 or WP_002887789.1 | -
Purine-Nucleoside Phosphorylase (Deoxyinosine) | Deoxyinosine + phosphate <=> 2-Deoxy-D-ribose 1-phosphate + Hypoxanthine | cytoplasm | 2.4.2.1, 2.4.2.4 | HMPREF1305_RS04035 or WP_002887789.1 | -
Purine-Nucleoside Phosphorylase (Deoxyadenosine) | 2-deoxyadenosine + phosphate <=> 2-Deoxy-D-ribose 1-phosphate + Adenine | cytoplasm | 2.4.2.1 | HMPREF1305_RS04035 or WP_002887789.1 | -
Purine-Nucleoside Phosphorylase (Deoxyguanosine) | Deoxyguanosine + phosphate <=> 2-Deoxy-D-ribose 1-phosphate + Guanine | cytoplasm | 2.4.2.1, 2.4.2.4 | HMPREF1305_RS04035 or WP_002887789.1 | -
Guanine Deaminase | Guanine + H2O + H+ => Ammonium + Xanthine | cytoplasm | 3.5.4.3 | HMPREF1305_RS13140 or WP_004176094.1 or WP_004175881.1 or HMPREF1305_RS13955 | -
Xanthine phosphoribosyltransferase, reversible | Diphosphate + Xanthosine 5-phosphate <=> 5-Phospho-alpha-D-ribose 1-diphosphate + Xanthine | cytoplasm | 2.4.2.22, 2.4.2.8 | HMPREF1305_RS04720 or HMPREF1305_RS05280 or WP_002889733.1 | -
Purine-Nucleoside Phosphorylase (Guanosine) | Guanosine + phosphate <=> Guanine + alpha-D-Ribose 1-phosphate | cytoplasm | 2.4.2.1, 2.4.2.15 | HMPREF1305_RS04035 or WP_002887789.1 | -
Purine nucleoside:orthophosphate ribosyltransferase | Nebularine + phosphate <=> Purine + alpha-D-Ribose 1-phosphate | cytoplasm | - | WP_002887789.1 | -
adenosine hydrolase | Adenosine + H2O => Adenine + D-ribose | cytoplasm | 3.2.2.8 | HMPREF1305_RS04230 or HMPREF1305_RS13720 or HMPREF1305_RS16825 or WP_004175281.1 | -
allantoinase | Allantoin + H2O => allantoate + H+ | cytoplasm | 3.5.2.5 | WP_004176098.1 | -
Allantoate amidinohydrolase | allantoate + H2O <=> (-)-Ureidoglycolate + Urea | cytoplasm | 3.5.3.4 | WP_004176819.1 | -
(S)(+)-Allantoin racemase | Allantoin <=> (R)-Allantoin | cytoplasm | - | HMPREF1305_RS13125 | -
5-Nucleotidase (IMP) | H2O + IMP => Inosine + phosphate | cytoplasm | 3.1.3.5, 3.1.3.99 | HMPREF1305_RS01170 or HMPREF1305_RS06325 | -

Genes: HMPREF1305_RS06405, HMPREF1305_RS06410, WP_004175375.1, HMPREF1305_RS10005, WP_004176586.1, WP_004177663.1, HMPREF1305_RS16435, HMPREF1305_RS13955, WP_004175881.1, HMPREF1305_RS04230, HMPREF1305_RS13720, HMPREF1305_RS16825, WP_004175281.1, WP_004176819.1, WP_004176098.1, HMPREF1305_RS13125, HMPREF1305_RS13140, WP_004176094.1, HMPREF1305_RS01170, HMPREF1305_RS06325, WP_002887789.1, HMPREF1305_RS04035, HMPREF1305_RS04720, HMPREF1305_RS05280, WP_002889733.1